Cardiolipin Biosynthesis CL(i-12:0/18:2(9Z,11Z)/i-16:0/a-25:0)[rac] (SMP0353649)

Organism: Homo sapiens
Category: Metabolite Pathway / Metabolic

Summary
Cardiolipin (CL) is an important component of the inner mitochondrial membrane where it constitutes about 20% of the total lipid composition. It is essential for the optimal function of numerous enzymes that are involved in mitochondrial energy metabolism (Wikipedia). Cardiolipin biosynthesis occurs mainly in the mitochondria, but there also exists an alternative synthesis route for CDP-diacylglycerol that takes place in the endoplasmic reticulum. This second route may supplement this pathway. All membrane-localized enzymes are coloured dark green in the image. First, dihydroxyacetone phosphate (or glycerone phosphate) from glycolysis is used by the cytosolic enzyme glycerol-3-phosphate dehydrogenase [NAD(+)] to synthesize sn-glycerol 3-phosphate. Second, the mitochondrial outer membrane enzyme glycerol-3-phosphate acyltransferase esterifies an acyl-group to the sn-1 position of sn-glycerol 3-phosphate to form 1-acyl-sn-glycerol 3-phosphate (lysophosphatidic acid or LPA). Third, the enzyme 1-acyl-sn-glycerol-3-phosphate acyltransferase converts LPA into phosphatidic acid (PA or 1,2-diacyl-sn-glycerol 3-phosphate) by esterifying an acyl-group to the sn-2 position of the glycerol backbone. PA is then transferred to the inner mitochondrial membrane to continue cardiolipin synthesis. Fourth, magnesium-dependent phosphatidate cytidylyltransferase catalyzes the conversion of PA into CDP-diacylglycerol. Fifth, CDP-diacylglycerol--glycerol-3-phosphate 3-phosphatidyltransferase synthesizes phosphatidylglycerophosphate (PGP). Sixth, phosphatidylglycerophosphatase and protein-tyrosine phosphatase dephosphorylates PGP to form phosphatidylglycerol (PG). Last, cardiolipin synthase catalyzes the synthesis of cardiolipin by transferring a phosphatidyl group from a second CDP-diacylglycerol to PG. It requires a divalent metal cation cofactor.

Reactions among these elements
1. Dihydroxyacetone phosphate + NADH => Glycerol 3-phosphate + NAD; catalysed by Glycerol-3-phosphate dehydrogenase [NAD(+)], cytoplasmic (GPD1)
2. Isododecanoyl-CoA + Glycerol 3-phosphate => Coenzyme A + LysoPA(i-12:0/0:0); catalysed by Glycerol-3-phosphate acyltransferase (GPAM)
3. LysoPA(i-12:0/0:0) + (9Z,11Z)-Octadecadienoyl-CoA => PA(i-12:0/18:2(9Z,11Z)) + Coenzyme A; catalysed by 1-Acyl-sn-glycerol-3-phosphate acyltransferase epsilon (AGPAT5)
4. Cytidine triphosphate + PA(i-12:0/18:2(9Z,11Z)) => Pyrophosphate + CDP-DG(i-12:0/18:2(9Z,11Z)); catalysed by Phosphatidate cytidylyltransferase 2 (CDS2)
5. CDP-DG(i-12:0/18:2(9Z,11Z)) + Glycerol 3-phosphate => PGP(i-12:0/18:2(9Z,11Z)) + Cytidine monophosphate; catalysed by CDP-diacylglycerol--glycerol-3-phosphate 3-phosphatidyltransferase, mitochondrial (PGS1)

Proteins
Glycerol-3-phosphate dehydrogenase [NAD(+)], cytoplasmic (GPD1, P21695); 1-Acyl-sn-glycerol-3-phosphate acyltransferase epsilon (AGPAT5, Q9NUQ2); Phosphatidate cytidylyltransferase 2 (CDS2, O95674); CDP-diacylglycerol--glycerol-3-phosphate 3-phosphatidyltransferase, mitochondrial (PGS1, Q32NB8); Phosphatidylglycerophosphatase and protein-tyrosine phosphatase 1 (PTPMT1, Q8WUK0); Cardiolipin synthase (CRLS1, Q9UJA2); Glycerol-3-phosphate acyltransferase

Genes in the diagram
GPAM

Metabolites
(9Z,11Z)-Octadecadienoyl-CoA; CDP-DG(i-12:0/18:2(9Z,11Z)); CDP-DG(i-16:0/a-25:0); Coenzyme A; Cytidine monophosphate; Cytidine triphosphate; Dihydroxyacetone phosphate; Glycerol 3-phosphate; Hydrogen Ion; Isododecanoyl-CoA; LysoPA(i-12:0/0:0); NAD; NADH; PA(i-12:0/18:2(9Z,11Z)); PG(16:0/16:0); PGP(i-12:0/18:2(9Z,11Z)); Phosphate; Pyrophosphate; Water

References
PMID 16678169, PMID 21173190, PMID 22409430, PMID 16460752, PMID 24549054, PMID 7772607, PMID 14702039, PMID 17974005